Generated from BioCyc Pathway/Genome Database (bernardnguyen/RetSynth): Spodoptera littoralis pheromone biosynthesis
Organism: an organism or community that the file does not name
17 reactions and 23 genes.

1. 1.14.99.32-RXN (_1.14.99.32-RXN), EC 1.14.19.5
   myristoyl-CoA + 2 a ferrocytochrome b5 + oxygen + 2 H+ => (11Z)-tetradecenoyl-CoA + 2 a ferricytochrome b5 + 2 H2O  (CCO-CYTOSOL)

2. RXN-16551, EC 1.2.1.84
   (11Z)-tetradecenoyl-CoA + 2 NADPH + 2 H+ => (11Z)-tetradecenol + CoA + 2 NADP+  (CCO-CYTOSOL)

3. RXN-16552, EC 2.3.1.-
   (11Z)-tetradecenol + acetyl-CoA => (11Z)-tetradecen-1-yl acetate + CoA  (CCO-CYTOSOL)

4. RXN-16557-CPD-16001/ETF-Oxidized/PROTON//CPD-17813/ETF-Reduced.53., EC 1.3.8.9
   (11Z)-hexadecenoyl-CoA + an oxidized electron-transfer flavoprotein + H+ => (2E,11Z)-hexadec-2,11-dienoyl-CoA + a reduced electron-transfer flavoprotein  (CCO-IN)

5. RXN-16558, EC 4.2.1.17
   (2E,11Z)-hexadec-2,11-dienoyl-CoA + H2O => (11Z)-(S)-3-hydroxyhexadec-11-enoyl-CoA  (CCO-CYTOSOL)
   Genes: (HS01481) or (AT3G06860) or () or () or () or (G-9338) or (AT4G29010) or (HS03720) or (HS05132) or (b2341) or (b3846)

6. RXN-16559, EC 1.1.1.211
   (11Z)-(S)-3-hydroxyhexadec-11-enoyl-CoA + NAD+ => (11Z)-3-oxo-hexadecenoyl-CoA + NADH + H+  (CCO-CYTOSOL)
   Genes: () or () or () or (G-9338) or (HS01071) or (HS06563) or (HS03720) or (AT3G06860) or (b2341) or (b3846)

7. RXN-16561, EC 2.3.1.155
   CoA + (11Z)-3-oxo-hexadecenoyl-CoA => acetyl-CoA + (9Z)-tetradecenoyl-CoA  (CCO-CYTOSOL)
   Genes: (G-2292) or (AT2G33150) or (HS00752) or (HS09539) or (HS03991) or (HS06436) or (YIL160C) or (b2342) or (b3845)

8. RXN-16556, EC 2.3.1.-
   (11E)-tetradecenol + acetyl-CoA => (11E)-tetradecen-1-yl acetate + CoA  (CCO-CYTOSOL)

9. RXN-16563, EC 2.3.1.-
   1-tetradecanol + acetyl-CoA => tetradecan-1-yl acetate + CoA  (CCO-CYTOSOL)

10. RXN-16549, EC 2.3.1.-
   (9Z,11E)-tetradeca-9,11-dien-1-ol + acetyl-CoA => (9Z,11E)-tetradeca-9,11-dien-1-yl acetate + CoA  (CCO-CYTOSOL)

11. RXN-16554, EC 2.3.1.-
   (9Z)-tetradecenol + acetyl-CoA => (9Z)-tetradecen-1-yl acetate + CoA  (CCO-CYTOSOL)

12. RXN-16553, EC 1.2.1.84
   (9Z)-tetradecenoyl-CoA + 2 NADPH + 2 H+ => (9Z)-tetradecenol + CoA + 2 NADP+  (CCO-CYTOSOL)

13. RXN-16562, EC 1.2.1.84
   myristoyl-CoA + 2 NADPH + 2 H+ => 1-tetradecanol + CoA + 2 NADP+  (CCO-CYTOSOL)
   Genes: (G-10596) or (G-17913) or (AT3G11980) or (HS16231)

14. 1.14.99.31-RXN (_1.14.99.31-RXN), EC 1.14.19.24
   myristoyl-CoA + 2 a ferrocytochrome b5 + oxygen + 2 H+ => (11E)-tetradecenoyl-CoA + 2 a ferricytochrome b5 + 2 H2O  (CCO-CYTOSOL)

15. RXN-16555, EC 1.2.1.84
   (11E)-tetradecenoyl-CoA + 2 NADPH + 2 H+ => (11E)-tetradecenol + CoA + 2 NADP+  (CCO-CYTOSOL)

16. RXN-16547, EC 1.14.19.-
   (11E)-tetradecenoyl-CoA + 2 a ferrocytochrome b5 + oxygen + 2 H+ => (9Z,11E)-tetradec-9,11-dienoyl-CoA + 2 a ferricytochrome b5 + 2 H2O  (CCO-CYTOSOL)

17. RXN-16550, EC 1.2.1.84
   (9Z,11E)-tetradec-9,11-dienoyl-CoA + 2 NADPH + 2 H+ => (9Z,11E)-tetradeca-9,11-dien-1-ol + CoA + 2 NADP+  (CCO-CYTOSOL)

Genes: G-9338, HS01071, HS06563, HS03720, AT3G06860, b2341, b3846, HS01481, AT4G29010, HS05132, G-10596, G-17913, AT3G11980, HS16231, G-2292, AT2G33150, HS00752, HS09539, HS03991, HS06436, YIL160C, b2342, b3845